Vitamins and Cofactor Biosynthesis in an organism or community that the file does not name
Subsystem of SRR9220080.asm1 (Gibbons-Lab/2021_microbiome_course_data), a genome-scale metabolic model of an organism or community that the file does not name. It holds 4 reactions and 2 genes.
The model file names no subsystems; reactions are grouped by the subsystem or pathway that their identifiers have in BiGG, VMH, KEGG or MetaCyc, so a group may be only a fragment of its pathway.

1. Hydroxymethylpyrimidine kinase (CTP) (HMPK2)
   4-Amino-5-hydroxymethyl-2-methylpyrimidine + CTP => 4-Amino-2-methyl-5-phosphomethylpyrimidine + CDP + H+  (cytosol)
   Genes: k141_73_184
   MetaNetX MNXR143165

2. Hydroxymethylpyrimidine kinase (UTP) (HMPK3)
   4-Amino-5-hydroxymethyl-2-methylpyrimidine + UTP => 4-Amino-2-methyl-5-phosphomethylpyrimidine + H+ + UDP  (cytosol)
   Genes: k141_73_184
   MetaNetX MNXR143166

3. Hydroxymethylpyrimidine kinase (GTP) (HMPK4)
   4-Amino-5-hydroxymethyl-2-methylpyrimidine + GTP => 4-Amino-2-methyl-5-phosphomethylpyrimidine + GDP + H+  (cytosol)
   Genes: k141_73_184
   MetaNetX MNXR143167

4. Phosphopantothenate-cysteine ligase (PPNCL), EC 6.3.2.5
   D-4'-Phosphopantothenate + CTP + L-Cysteine => N-((R)-4-Phosphopantothenoyl)-L-cysteine + CDP + H+ + Phosphate  (cytosol)
   Genes: k141_16_10
   MetaNetX MNXR103118